Pathway: Glycerophospholipid metabolism - Lysinibacillus sp. RS11
KEGG pathway lyr00564
Organism: Lysinibacillus sp. RS11 (Prokaryotes > Bacteria > Bacilli > Lysinibacillus)
Projected from a reference pathway through KEGG orthologs, so not all of it need apply to this organism.
Only part of this genome's gene assignments is listed here.
Class: Metabolism > Lipid metabolism

[Reactions]
* Ethanolamine <=> Acetaldehyde. Ethanolamine <=> Acetaldehyde + Ammonia (R00749, EC 4.3.1.7). Catalysed by ethanolamine ammonia-lyase small subunit: eutC (AB9L17_07985).
* CDP-diacylglycerol => Phosphatidylglycerophosphate. CDP-diacylglycerol + sn-Glycerol 3-phosphate <=> CMP + Phosphatidylglycerophosphate (R01801, EC 2.7.8.5). Catalysed by CDP-diacylglycerol---glycerol-3-phosphate 3-phosphatidyltransferase: pgsA (AB9L17_06030).
